AGORA2 Pseudomonas aeruginosa 2192: Galactose metabolism
Organism: Pseudomonas aeruginosa 2192
3 reactions and 5 genes.
Reactions are grouped by the subsystem they have in other AGORA2 strains.

1. 2-dehydro-3-deoxy-6-phosphogalactonate aldolase (DDPGALA), EC 4.1.2.21
   2-Dehydro-3-deoxy-D-galactonate 6-phosphate ⇌ Glyceraldehyde 3-phosphate + Pyruvate  (cytoplasm)
   Genes: PA2G_RS23080 or WP_003099587.1
   MetaNetX MNXR55208

2. UTP-Glucose-1-Phosphate Uridylyltransferase (GALU), EC 2.7.7.9
   D-Glucose 1-phosphate + H+ + UTP ⇌ Diphosphate + UDPglucose  (cytoplasm)
   Genes: WP_003088639.1 or PA2G_RS05715
   MetaNetX MNXR69105

3. UDPglucose 4-Epimerase (UDPG4E), EC 5.1.3.2
   UDPglucose ⇌ UDP-D-galactose(2-)  (cytoplasm)
   Genes: PA2G_RS18045
   KEGG R00291; MetaNetX MNXR105057

Genes: PA2G_RS23080, WP_003099587.1, WP_003088639.1, PA2G_RS05715, PA2G_RS18045